One subsystem of 485.9947 (emmamglass/PATHGENN), a genome-scale metabolic model of Neisseria gonorrhoeae: 9 reactions and 12 genes.
The model file names no subsystems; reactions are grouped by the subsystem or pathway that their identifiers have in BiGG, VMH, KEGG or MetaCyc, so a group may be only a fragment of its pathway.
The model names genes by KEGG entries, such as ngo:NGO1238. These are probably homologs, not this organism's own genes.

1. Phosphoribosyladenosine Triphosphate:Pyrophosphate Phosphoribosyltransferase, EC 2.4.2.17
   ATP + PRPP -> PPi + Phosphoribosyl-ATP + H+  (cytosol)
   Genes: ngo:NGO1238 or ngo:NGO0397

2. Phosphoribosyl-Atp Pyrophosphatase, EC 3.6.1.31
   H2O + Phosphoribosyl-ATP -> Phosphoribosyl-AMP + PPi + 2 H+  (cytosol)
   Genes: vff:VITFI_CDS0187 or ngo:NGO0185

3. 1-(5-phospho-D-ribosyl)-AMP 1,6-hydrolase, EC 3.5.4.19
   H2O + Phosphoribosyl-AMP <-> phosphoribosylformiminoaicar-phosphate  (cytosol)
   Genes: vff:VITFI_CDS0187 or ngo:NGO0210

4. 1-(5-Phosphoribosyl)-5-[(5-Phosphoribosylamino)Methylideneamino]Imidazole-4-Carboxamide Ketol-Isomerase, EC 5.3.1.16
   phosphoribosylformiminoaicar-phosphate <-> phosphoribulosylformimino-AICAR-phosphate  (cytosol)
   Genes: ngo:NGO0212

5. GLUTAMIDOTRANS-RXN, EC 2.4.2.-, 4.1.3.-, 4.3.2.10
   phosphoribulosylformimino-AICAR-phosphate + L-Glutamine -> L-Glutamate + H+ + D-erythro-imidazol-glycerol-phosphate + AICAR  (cytosol)
   Genes: ngo:NGO0213 or ngo:NGO0211 or rsy:RSUY_05230

6. 5-Amino-2-oxopentanoate:2-oxoglutarate aminotransferase, EC 2.6.1.9
   L-Glutamate + imidazole acetol-phosphate <-> L-histidinol-phosphate + 2-Oxoglutarate  (cytosol)
   Genes: ngo:NGO1241

7. D-erythro-1-(Imidazol-4-yl)glycerol 3-phosphate hydro-lyase, EC 4.2.1.19
   D-erythro-imidazol-glycerol-phosphate -> imidazole acetol-phosphate + H2O  (cytosol)
   Genes: ngk:NGK_0265

8. Histidinol dehydrogenase, EC 1.1.1.23
   L-Histidinol + NAD <-> NADH + H+ + L-Histidinal  (cytosol)
   Genes: ngo:NGO1240

9. Histidinal dehydrogenase, EC 1.1.1.23
   L-Histidinal + H2O + NAD <-> L-Histidine + NADH + 2 H+  (cytosol)
   Genes: ngo:NGO1240

Genes: ngo:NGO1238, ngo:NGO0397, vff:VITFI_CDS0187, ngo:NGO0185, ngo:NGO0210, ngo:NGO1240, ngk:NGK_0265, ngo:NGO1241, ngo:NGO0213, ngo:NGO0211, rsy:RSUY_05230, ngo:NGO0212

Subsystem: Histidine metabolism